One subsystem of Oxford Tomato Core Model (nadinetoepfer/mmon-gcm), a genome-scale metabolic model of an organism or community that the file does not name: 6 reactions.

reaction | equation | compartment | EC | gene rule | PMID
RIBULP3EPIM-RXN:ribulose phosphate 3-epimerase | RIBULOSE-5P <-> XYLULOSE-5-PHOSPHATE | cytoplasm | 5.1.3.1 | - | -
1TRANSKETO-RXN:Transketolase | Glyceraldehyde3-phosphate + D-SEDOHEPTULOSE-7-P <-> XYLULOSE-5-PHOSPHATE + RIBOSE_5P | plastid | 2.2.1.1 | - | -
RIB5PISOM-RXN:Ribose 5-phosphate epimerase | RIBOSE_5P <-> RIBULOSE-5P | plastid | 5.3.1.6 | - | -
RIBULP3EPIM-RXN:ribulose phosphate 3-epimerase | RIBULOSE-5P <-> XYLULOSE-5-PHOSPHATE | plastid | 5.1.3.1 | - | -
2TRANSKETO-RXN:Transketolase | XYLULOSE-5-PHOSPHATE + ERYTHROSE-4P <-> Glyceraldehyde3-phosphate + FRUCTOSE-6P | plastid | 2.2.1.1 | - | -
TRANSALDOL-RXN:Transaldolase | Glyceraldehyde3-phosphate + D-SEDOHEPTULOSE-7-P <-> ERYTHROSE-4P + FRUCTOSE-6P | plastid | 2.2.1.2 | - | -

Subsystem: pentose phosphate pathway (non-oxidative branch)